One subsystem of AGORA2 Staphylococcus aureus M1394, a genome-scale metabolic model of Staphylococcus aureus M1394, version 2.01: 5 reactions and 4 genes.

1. Propanoate:CoA ligase (AMP-forming) irreversible
   ATP + H+ + Propionate → Propinol adenylate + Diphosphate  (cytosol)
   Genes: U93_RS16490

2. Propinol Adenylate:Coa Ligase (AMP-Forming) Ec:6.2.1.17 Ec:6.2.1.1
   Propinol adenylate + CoA ⇌ AMP + H+ + Propanoyl-CoA  (cytosol)
   Genes: U93_RS16490

3. ATP:(R)-Glycerate 3-Phosphotransferase Ec:2.7.1.31
   ATP + D-glycerate → 3-Phospho-D-glycerate + ADP + H+  (cytosol)
   Genes: U93_RS11760 or U93_RS06815

4. Isocitrate:NADP+ Oxidoreductase (Decarboxylating) Ec:1.1.1.42
   Isocitrate + NADP+ ⇌ oxalatosuccinate(3-) + H+ + NADPH  (cytosol)
   Genes: U93_RS16300

5. Oxalosuccinate:NADP+ Oxidoreductase (Decarboxylating) Ec:1.1.1.42
   oxalatosuccinate(3-) + H+ → 2-Oxoglutarate + CO2  (cytosol)
   Genes: U93_RS16300

Subsystem: Unassigned